Pathway: Microbial metabolism in diverse environments - Cutibacterium acnes 6609
KEGG pathway pcn01120
Organism: Cutibacterium acnes 6609 (Prokaryotes > Bacteria > Actinomycetota > Cutibacterium)
Projected from a reference pathway through KEGG orthologs, so not all of it need apply to this organism.
Class: Pathway map

## Pentose phosphate pathway (Pentose phosphate cycle) (module M00004, complete in this genome)
(1) beta-D-Glucose 6-phosphate <=> D-Glucono-1,5-lactone 6-phosphate. beta-D-Glucose 6-phosphate + NADP+ <=> D-Glucono-1,5-lactone 6-phosphate + NADPH + H+ (R02736, EC 1.1.1.363, 1.1.1.49). Catalysed by glucose-6-phosphate 1-dehydrogenase: TIB1ST10_08020. Alternatively: beta-D-Glucose 6-phosphate + NAD+ <=> D-Glucono-1,5-lactone 6-phosphate + NADH + H+ (R10907, EC 1.1.1.363). Catalysed by glucose-6-phosphate 1-dehydrogenase: TIB1ST10_08020.
(2) D-Glucono-1,5-lactone 6-phosphate <=> 6-Phospho-D-gluconate. D-Glucono-1,5-lactone 6-phosphate + H2O <=> 6-Phospho-D-gluconate (R02035, EC 3.1.1.31). Catalysed by 6-phosphogluconolactonase: TIB1ST10_08030; 6-phosphogluconolactonase: TIB1ST10_07830.
(3) 6-Phospho-D-gluconate <=> D-Ribulose 5-phosphate. 6-Phospho-D-gluconate + NADP+ <=> D-Ribulose 5-phosphate + CO2 + NADPH + H+ (R01528, EC 1.1.1.44). Catalysed by 6-phosphogluconate dehydrogenase: TIB1ST10_08375. Alternatively: 6-Phospho-D-gluconate + NAD+ <=> D-Ribulose 5-phosphate + CO2 + NADH + H+ (R10221, EC 1.1.1.343). Catalysed by 6-phosphogluconate dehydrogenase: TIB1ST10_08375.
(4) D-Ribulose 5-phosphate <=> D-Xylulose 5-phosphate (R01529, EC 5.1.3.1). Catalysed by ribulose-phosphate 3-epimerase: TIB1ST10_06155.
(5) From the product of step 3: D-Ribulose 5-phosphate <=> D-Ribose 5-phosphate. D-Ribose 5-phosphate <=> D-Ribulose 5-phosphate (R01056, EC 5.3.1.6). Catalysed by ribose 5-phosphate isomerase B: TIB1ST10_08345, TIB1ST10_11835.
(6) D-Ribose 5-phosphate + D-Xylulose 5-phosphate <=> Sedoheptulose 7-phosphate + D-Glyceraldehyde 3-phosphate. Sedoheptulose 7-phosphate + D-Glyceraldehyde 3-phosphate <=> D-Ribose 5-phosphate + D-Xylulose 5-phosphate (R01641, EC 2.2.1.1). Catalysed by transketolase: TIB1ST10_11805.
(7) Sedoheptulose 7-phosphate + D-Glyceraldehyde 3-phosphate <=> D-Erythrose 4-phosphate + D-Fructose 6-phosphate (R08575, EC 2.2.1.2). Catalysed by transaldolase: TIB1ST10_02320.
(8) D-Erythrose 4-phosphate + D-Xylulose 5-phosphate <=> D-Fructose 6-phosphate + D-Glyceraldehyde 3-phosphate. D-Fructose 6-phosphate + D-Glyceraldehyde 3-phosphate <=> D-Erythrose 4-phosphate + D-Xylulose 5-phosphate (R01067, EC 2.2.1.1). Catalysed by transketolase: TIB1ST10_11805.
(9) D-Fructose 6-phosphate <=> alpha-D-Glucose 6-phosphate. alpha-D-Glucose 6-phosphate <=> D-Fructose 6-phosphate (R13199, EC 5.3.1.9). Catalysed by glucose-6-phosphate isomerase: pgi (TIB1ST10_10840).
(10) alpha-D-Glucose 6-phosphate <=> beta-D-Glucose 6-phosphate (R02739, EC 5.1.3.15, 5.3.1.9). Catalysed by glucose-6-phosphate 1-epimerase: TIB1ST10_10430; glucose-6-phosphate isomerase: pgi.

## Reductive citrate cycle (Arnon-Buchanan cycle) (module M00173, partly present)
(1) Acetyl-CoA <=> Pyruvate. 2 Reduced ferredoxin + Acetyl-CoA + CO2 + 2 H+ <=> 2 Oxidized ferredoxin + Pyruvate + CoA (R01196, EC 1.2.7.1, 1.2.7.11). Catalysed by 2-oxoglutarate/2-oxoacid ferredoxin oxidoreductase subunit alpha: TIB1ST10_09715; 2-oxoglutarate/2-oxoacid ferredoxin oxidoreductase subunit beta: TIB1ST10_09720; pyruvate-ferredoxin/flavodoxin oxidoreductase: TIB1ST10_00815. Alternatively: Pyruvate + CoA + Oxidized flavodoxin <=> Acetyl-CoA + CO2 + Reduced flavodoxin (R10866, EC 1.2.8.1). Catalysed by pyruvate-ferredoxin/flavodoxin oxidoreductase: TIB1ST10_00815.
(2) Pyruvate <=> Phosphoenolpyruvate. ATP + Pyruvate + Orthophosphate <=> AMP + Phosphoenolpyruvate + Diphosphate (R00206, EC 2.7.9.1). Catalysed by pyruvate, orthophosphate dikinase: TIB1ST10_10410.
(3) Phosphoenolpyruvate <=> Oxaloacetate. Reaction R00345. No gene is listed for this step.
(4) Oxaloacetate <=> (S)-Malate. (S)-Malate + NAD+ <=> Oxaloacetate + NADH + H+ (R00342, EC 1.1.1.37). Catalysed by malate dehydrogenase: TIB1ST10_08945.
(5) (S)-Malate <=> Fumarate. (S)-Malate <=> Fumarate + H2O (R01082, EC 4.2.1.2). Catalysed by fumarate hydratase, class II: fumC (TIB1ST10_11675).
(6) Fumarate <=> Succinate. Quinone + Succinate <=> Hydroquinone + Fumarate (R02164, EC 1.3.5.1). Catalysed by succinate dehydrogenase flavoprotein subunit: sdhA (TIB1ST10_04900), sdhA (TIB1ST10_07385); succinate dehydrogenase iron-sulfur subunit: TIB1ST10_04905, TIB1ST10_07380; succinate dehydrogenase cytochrome b subunit: TIB1ST10_04895, TIB1ST10_07390.
(7) Succinate <=> Succinyl-CoA. ATP + Succinate + CoA <=> ADP + Orthophosphate + Succinyl-CoA (R00405, EC 6.2.1.5). Catalysed by succinyl-CoA synthetase alpha subunit: TIB1ST10_09015; succinyl-CoA synthetase beta subunit: sucC (TIB1ST10_09020).
(8) Succinyl-CoA <=> 2-Oxoglutarate. 2 Reduced ferredoxin + Succinyl-CoA + CO2 + 2 H+ <=> 2 Oxidized ferredoxin + 2-Oxoglutarate + CoA (R01197, EC 1.2.7.11, 1.2.7.3). Catalysed by 2-oxoglutarate/2-oxoacid ferredoxin oxidoreductase subunit alpha: TIB1ST10_09715; 2-oxoglutarate/2-oxoacid ferredoxin oxidoreductase subunit beta: TIB1ST10_09720.
(9) 2-Oxoglutarate <=> Isocitrate. Isocitrate + NADP+ <=> 2-Oxoglutarate + CO2 + NADPH + H+ (R00267, EC 1.1.1.42). Catalysed by isocitrate dehydrogenase: TIB1ST10_08935.
(10) Isocitrate <=> cis-Aconitate. Isocitrate <=> cis-Aconitate + H2O (R01900, EC 4.2.1.3). Catalysed by aconitate hydratase: TIB1ST10_05445.
(11) cis-Aconitate <=> Citrate. Citrate <=> cis-Aconitate + H2O (R01325, EC 4.2.1.3). Catalysed by aconitate hydratase: TIB1ST10_05445.
(12) Citrate <=> (3S)-Citryl-CoA. Reaction R01322. No gene is listed for this step.
(13) (3S)-Citryl-CoA <=> Oxaloacetate + Acetyl-CoA. Reaction R00354. No gene is listed for this step.

## Reductive pentose phosphate cycle (Calvin cycle) (module M00165, partly present)
(1) CO2 + D-Ribulose 1,5-bisphosphate <=> 3-Phospho-D-glycerate. Reaction R00024. No gene is listed for this step.
(2) 3-Phospho-D-glycerate <=> 3-Phospho-D-glyceroyl phosphate. ATP + 3-Phospho-D-glycerate <=> ADP + 3-Phospho-D-glyceroyl phosphate (R01512, EC 2.7.2.3). Catalysed by phosphoglycerate kinase: TIB1ST10_04220.
(3) 3-Phospho-D-glyceroyl phosphate <=> D-Glyceraldehyde 3-phosphate. D-Glyceraldehyde 3-phosphate + Orthophosphate + NAD+ <=> 3-Phospho-D-glyceroyl phosphate + NADH + H+ (R01061, EC 1.2.1.12). Catalysed by glyceraldehyde 3-phosphate dehydrogenase (phosphorylating): TIB1ST10_04215.
(4) D-Glyceraldehyde 3-phosphate <=> Glycerone phosphate (R01015, EC 5.3.1.1). Catalysed by triosephosphate isomerase (TIM): tpiA (TIB1ST10_04225).
(5) D-Glyceraldehyde 3-phosphate + Glycerone phosphate <=> D-Fructose 1,6-bisphosphate. D-Fructose 1,6-bisphosphate <=> Glycerone phosphate + D-Glyceraldehyde 3-phosphate (R01068, EC 4.1.2.13). Catalysed by fructose-bisphosphate aldolase, class I: TIB1ST10_10295; fructose-bisphosphate aldolase, class II: TIB1ST10_10235.
(6) D-Fructose 1,6-bisphosphate <=> D-Fructose 6-phosphate. Reaction R00762. No gene is listed for this step.
(7) D-Fructose 6-phosphate + D-Glyceraldehyde 3-phosphate <=> D-Erythrose 4-phosphate + D-Xylulose 5-phosphate. Reaction R01067 (TIB1ST10_11805), as in step 8 of module M00004.
(8) D-Erythrose 4-phosphate + Glycerone phosphate <=> Sedoheptulose 1,7-bisphosphate. Sedoheptulose 1,7-bisphosphate <=> Glycerone phosphate + D-Erythrose 4-phosphate (R01829, EC 4.1.2.13). Catalysed by fructose-bisphosphate aldolase, class I: TIB1ST10_10295; fructose-bisphosphate aldolase, class II: TIB1ST10_10235.
(9) From the product of step 7: D-Erythrose 4-phosphate + D-Fructose 6-phosphate <=> Sedoheptulose 7-phosphate + D-Glyceraldehyde 3-phosphate. Reaction R08575 (TIB1ST10_02320), as in step 7 of module M00004.
(10) From the product of step 8: Sedoheptulose 1,7-bisphosphate <=> Sedoheptulose 7-phosphate. Reaction R01845. No gene is listed for this step.
(11) Sedoheptulose 7-phosphate + D-Glyceraldehyde 3-phosphate <=> D-Ribose 5-phosphate + D-Xylulose 5-phosphate. Reaction R01641 (TIB1ST10_11805), as in step 6 of module M00004.
(12) D-Ribose 5-phosphate <=> D-Ribulose 5-phosphate. Reaction R01056 (TIB1ST10_08345, TIB1ST10_11835), as in step 5 of module M00004.
(13) From the product of step 11: D-Xylulose 5-phosphate <=> D-Ribulose 5-phosphate. Reaction R01529 (TIB1ST10_06155), as in step 4 of module M00004.
(14) D-Ribulose 5-phosphate <=> D-Ribulose 1,5-bisphosphate. Reaction R01523. No gene is listed for this step.

## Ascorbate degradation, ascorbate => D-xylulose-5P (module M00550, partly present)
(1) Ascorbate <=> L-Ascorbate 6-phosphate. Protein N(pi)-phospho-L-histidine + Ascorbate <=> Protein histidine + L-Ascorbate 6-phosphate (R07671, EC 2.7.1.194). Catalysed by ascorbate PTS system EIIA or EIIAB component: TIB1ST10_02275; ascorbate PTS system EIIC component: ulaA (TIB1ST10_02270).
(2) L-Ascorbate 6-phosphate <=> 3-Dehydro-L-gulonate 6-phosphate. Reaction R07677. No gene is listed for this step.
(3) 3-Dehydro-L-gulonate 6-phosphate <=> L-Xylulose 5-phosphate. 3-Dehydro-L-gulonate 6-phosphate + H+ <=> L-Xylulose 5-phosphate + CO2 (R07125, EC 4.1.1.85). Catalysed by 3-dehydro-L-gulonate-6-phosphate decarboxylase: ulaD (TIB1ST10_04550).
(4) L-Xylulose 5-phosphate <=> L-Ribulose 5-phosphate. L-Ribulose 5-phosphate <=> L-Xylulose 5-phosphate (R03244, EC 5.1.3.22). Catalysed by L-ribulose-5-phosphate 3-epimerase: TIB1ST10_04555.
(5) L-Ribulose 5-phosphate <=> D-Xylulose 5-phosphate (R05850, EC 5.1.3.4). Catalysed by L-ribulose-5-phosphate 4-epimerase: TIB1ST10_04560, TIB1ST10_11840.

## Semi-phosphorylative Entner-Doudoroff pathway, gluconate => glycerate-3P (module M00308, partly present)
(1) D-Gluconic acid <=> 2-Dehydro-3-deoxy-D-gluconate. Reaction R01538. No gene is listed for this step.
(2) 2-Dehydro-3-deoxy-D-gluconate <=> 2-Dehydro-3-deoxy-6-phospho-D-gluconate. ATP + 2-Dehydro-3-deoxy-D-gluconate <=> ADP + 2-Dehydro-3-deoxy-6-phospho-D-gluconate (R01541, EC 2.7.1.45). Catalysed by 2-dehydro-3-deoxygluconokinase: TIB1ST10_01895, TIB1ST10_04565.
(3) 2-Dehydro-3-deoxy-6-phospho-D-gluconate <=> D-Glyceraldehyde 3-phosphate + Pyruvate (R05605, EC 4.1.2.14). Catalysed by 2-dehydro-3-deoxyphosphogluconate aldolase / (4S)-4-hydroxy-2-oxoglutarate aldolase: TIB1ST10_01900, TIB1ST10_10850.
(4) D-Glyceraldehyde 3-phosphate <=> 3-Phospho-D-glyceroyl phosphate. Reaction R01061 (TIB1ST10_04215), as in step 3 of module M00165.
(5) 3-Phospho-D-glyceroyl phosphate <=> 3-Phospho-D-glycerate. Reaction R01512 (TIB1ST10_04220), as in step 2 of module M00165.

## Denitrification, nitrate => nitrogen (module M00529, partly present)
(1) Nitrate <=> Nitrite. Nitrite + Acceptor + H2O <=> Nitrate + Reduced acceptor (R00798, EC 1.7.99.-). Catalysed by nitrate reductase / nitrite oxidoreductase, alpha subunit: TIB1ST10_02625; nitrate reductase / nitrite oxidoreductase, beta subunit: TIB1ST10_02620; nitrate reductase gamma subunit: TIB1ST10_02610.
(2) Nitrite <=> Nitric oxide. Nitric oxide + H2O + Ferricytochrome c <=> Nitrite + Ferrocytochrome c + H+ (R00783, EC 1.7.2.1). Catalysed by nitrite reductase (NO-forming): TIB1ST10_00475. Alternatively: Nitric oxide + H2O + Oxidized azurin <=> Nitrite + Reduced azurin + H+ (R00785, EC 1.7.2.1). Catalysed by nitrite reductase (NO-forming): TIB1ST10_00475.
(3) Nitric oxide <=> Nitrous oxide. Reaction R00294. No gene is listed for this step.
(4) Nitrous oxide <=> Nitrogen. Reaction R02804. No gene is listed for this step.

## Further reactions
- Acetyl-CoA <=> Malonyl-CoA. ATP + Acetyl-CoA + HCO3- <=> ADP + Orthophosphate + Malonyl-CoA (R00742, EC 6.4.1.2). Catalysed by acetyl-CoA/propionyl-CoA/long-chain acyl-CoA carboxylase, biotin carboxylase, biotin carboxyl carrier protein: TIB1ST10_08840.
- Propanoyl-CoA <=> (S)-Methylmalonyl-CoA. ATP + Propanoyl-CoA + HCO3- <=> ADP + Orthophosphate + (S)-Methylmalonyl-CoA (R01859, EC 6.4.1.3). Catalysed by acetyl-CoA/propionyl-CoA/long-chain acyl-CoA carboxylase, biotin carboxylase, biotin carboxyl carrier protein: TIB1ST10_08840; propionyl-CoA/long-chain acyl-CoA carboxylase carboxyl transferase subunit: TIB1ST10_08770.
- (S)-Methylmalonyl-CoA <=> (R)-Methylmalonyl-CoA. (R)-Methylmalonyl-CoA <=> (S)-Methylmalonyl-CoA (R02765, EC 5.1.99.1). Catalysed by methylmalonyl-CoA/ethylmalonyl-CoA epimerase: TIB1ST10_05670.
- (R)-Methylmalonyl-CoA <=> Succinyl-CoA (R00833, EC 5.4.99.2). Catalysed by methylmalonyl-CoA mutase: TIB1ST10_03080, TIB1ST10_03085.
- 3-Methylfumaryl-CoA <=> (3S)-Citramalyl-CoA. 3-Methylfumaryl-CoA + H2O <=> (3S)-Citramalyl-CoA (R09282, EC 4.2.1.153). Catalysed by 3-methylfumaryl-CoA hydratase: TIB1ST10_11120.
- (2S)-Ethylmalonyl-CoA <=> (2R)-Ethylmalonyl-CoA (R09979, EC 5.1.99.1). Catalysed by methylmalonyl-CoA/ethylmalonyl-CoA epimerase: TIB1ST10_05670.
- Oxaloacetate + Acetyl-CoA <=> Citrate. Citrate + CoA <=> Acetyl-CoA + H2O + Oxaloacetate (R00351, EC 2.3.3.1). Catalysed by citrate synthase: TIB1ST10_07315, TIB1ST10_11580.
- Isocitrate <=> Oxalosuccinate. Isocitrate + NADP+ <=> Oxalosuccinate + NADPH + H+ (R01899, EC 1.1.1.42). Catalysed by isocitrate dehydrogenase: TIB1ST10_08935.
- Oxalosuccinate <=> 2-Oxoglutarate. Oxalosuccinate <=> 2-Oxoglutarate + CO2 (R00268, EC 1.1.1.42). Catalysed by isocitrate dehydrogenase: TIB1ST10_08935.
- 2-Oxoglutarate <=> L-Glutamate. L-Glutamate + NADP+ + H2O <=> 2-Oxoglutarate + Ammonia + NADPH + H+ (R00248, EC 1.4.1.13, 1.4.1.4). Catalysed by glutamate dehydrogenase (NADP+): TIB1ST10_07780; glutamate synthase (NADPH) large chain: TIB1ST10_05820; glutamate synthase (NADPH) small chain: TIB1ST10_05825.
- 5-Oxopentanoate <=> Glutarate. 5-Oxopentanoate + NAD+ + H2O <=> Glutarate + NADH + H+ (R02401, EC 1.2.1.20). Catalysed by succinate-semialdehyde dehydrogenase / glutarate-semialdehyde dehydrogenase: TIB1ST10_00390.
- Glycine <=> L-Serine. 5,10-Methylenetetrahydrofolate + Glycine + H2O <=> Tetrahydrofolate + L-Serine (R00945, EC 2.1.2.1). Catalysed by glycine hydroxymethyltransferase: TIB1ST10_01890.
- Hydroxypyruvate <=> D-Glycerate. D-Glycerate + NAD+ <=> Hydroxypyruvate + NADH + H+ (R01388, EC 1.1.1.26). Catalysed by glyoxylate reductase: TIB1ST10_11475.
- D-Glycerate <=> 2-Phospho-D-glycerate. D-Glycerate + ATP <=> 2-Phospho-D-glycerate + ADP (R08572, EC 2.7.1.165). Catalysed by glycerate 2-kinase: TIB1ST10_11710.
- 2-Phospho-D-glycerate <=> Phosphoenolpyruvate. 2-Phospho-D-glycerate <=> Phosphoenolpyruvate + H2O (R00658, EC 4.2.1.11). Catalysed by enolase 1/2/3: eno (TIB1ST10_02810).
- trans-Cinnamate <=> cis-3-(3-Carboxyethenyl)-3,5-cyclohexadiene-1,2-diol. trans-Cinnamate + Oxygen + NADH + H+ <=> cis-3-(3-Carboxyethenyl)-3,5-cyclohexadiene-1,2-diol + NAD+ (R06783, EC 1.14.12.19). Catalysed by 3-phenylpropionate/trans-cinnamate dioxygenase ferredoxin component: TIB1ST10_07950.
- Formate + Tetrahydrofolate <=> 10-Formyltetrahydrofolate. Tetrahydrofolate + Formate + ATP <=> ADP + Orthophosphate + 10-Formyltetrahydrofolate (R00943, EC 6.3.4.3). Catalysed by formate--tetrahydrofolate ligase: TIB1ST10_00235.
- 10-Formyltetrahydrofolate <=> 5,10-Methenyltetrahydrofolate. 5,10-Methenyltetrahydrofolate + H2O <=> 10-Formyltetrahydrofolate + H+ (R01655, EC 3.5.4.9). Catalysed by methylenetetrahydrofolate dehydrogenase (NADP+) / methenyltetrahydrofolate cyclohydrolase: TIB1ST10_08960.
- 5,10-Methenyltetrahydrofolate <=> 5,10-Methylenetetrahydrofolate. 5,10-Methylenetetrahydrofolate + NADP+ <=> 5,10-Methenyltetrahydrofolate + NADPH (R01220, EC 1.5.1.5). Catalysed by methylenetetrahydrofolate dehydrogenase (NADP+) / methenyltetrahydrofolate cyclohydrolase: TIB1ST10_08960.
- (2R)-3-Sulfolactate <=> 3-Sulfopyruvate. (2R)-3-Sulfolactate + NAD+ <=> 3-Sulfopyruvate + NADH + H+ (R07136, EC 1.1.1.37). Catalysed by malate dehydrogenase: TIB1ST10_08945.
- L-Aspartate <=> 4-Phospho-L-aspartate. ATP + L-Aspartate <=> ADP + 4-Phospho-L-aspartate (R00480, EC 2.7.2.4). Catalysed by aspartate kinase: TIB1ST10_10925.
- 4-Phospho-L-aspartate <=> L-Aspartate 4-semialdehyde. L-Aspartate 4-semialdehyde + Orthophosphate + NADP+ <=> 4-Phospho-L-aspartate + NADPH + H+ (R02291, EC 1.2.1.11). Catalysed by aspartate-semialdehyde dehydrogenase: TIB1ST10_01635.
- D-Galacturonate <=> D-Tagaturonate (R01983, EC 5.3.1.12). Catalysed by glucuronate isomerase: TIB1ST10_11860.
- 3-Oxopropanoate <=> Acetyl-CoA. 3-Oxopropanoate + CoA + NAD+ <=> Acetyl-CoA + CO2 + NADH + H+ (R00705, EC 1.2.1.18, 1.2.1.27). Catalysed by malonate-semialdehyde dehydrogenase (acetylating) / methylmalonate-semialdehyde dehydrogenase: TIB1ST10_02355.
- 3-Oxopropanoate <=> Acetyl-CoA. 3-Oxopropanoate + CoA + NADP+ <=> Acetyl-CoA + CO2 + NADPH + H+ (R00706, EC 1.2.1.18). Catalysed by malonate-semialdehyde dehydrogenase (acetylating) / methylmalonate-semialdehyde dehydrogenase: TIB1ST10_02355.
- D-Fructose 6-phosphate <=> D-Fructose 1,6-bisphosphate. ATP + D-Fructose 6-phosphate <=> ADP + D-Fructose 1,6-bisphosphate (R00756, EC 2.7.1.11). Catalysed by 6-phosphofructokinase 1: TIB1ST10_11545; 6-phosphofructokinase 2: TIB1ST10_00725; ATP-dependent phosphofructokinase / diphosphate-dependent phosphofructokinase: TIB1ST10_00465.
- Nitrate <=> Nitrite. Nitrate + Hydroquinone <=> Nitrite + Quinone + H2O (R09497, EC 1.7.5.1). Catalysed by nitrate reductase / nitrite oxidoreductase, alpha subunit: TIB1ST10_02625; nitrate reductase / nitrite oxidoreductase, beta subunit: TIB1ST10_02620; nitrate reductase gamma subunit: TIB1ST10_02610.
- (Z)-But-2-ene-1,2,3-tricarboxylate <=> (2S,3R)-3-Hydroxybutane-1,2,3-tricarboxylate. (2S,3R)-3-Hydroxybutane-1,2,3-tricarboxylate <=> (Z)-But-2-ene-1,2,3-tricarboxylate + H2O (R04425, EC 4.2.1.99). Catalysed by aconitate hydratase A / 2-methylisocitrate dehydratase: TIB1ST10_05445.
- Glycolate <=> Glyoxylate. Glycolate + NAD+ <=> Glyoxylate + NADH + H+ (R00717, EC 1.1.1.26). Catalysed by glyoxylate reductase: TIB1ST10_11475.
- Succinate <=> Succinyl-CoA. Succinyl-CoA + Acetate <=> Acetyl-CoA + Succinate (R10343, EC 2.8.3.18). Catalysed by succinyl-CoA:acetate CoA-transferase: TIB1ST10_10435.
- Pyruvate <=> Phosphoenolpyruvate. ATP + Pyruvate <=> ADP + Phosphoenolpyruvate (R00200, EC 2.7.1.40). Catalysed by pyruvate kinase: TIB1ST10_03970.
- Pyruvate <=> Acetyl-CoA. Pyruvate + CoA + NAD+ <=> Acetyl-CoA + CO2 + NADH + H+ (R00209, EC 1.2.1.104). Catalysed by pyruvate dehydrogenase E1 component: aceE (TIB1ST10_05085); dihydrolipoyl dehydrogenase: TIB1ST10_06295; pyruvate dehydrogenase E2 component (dihydrolipoyllysine-residue acetyltransferase): TIB1ST10_03580.
- Succinate semialdehyde <=> Succinate. Succinate semialdehyde + NAD+ + H2O <=> Succinate + NADH + H+ (R00713, EC 1.2.1.16). Catalysed by succinate-semialdehyde dehydrogenase / glutarate-semialdehyde dehydrogenase: TIB1ST10_00390.
- Succinate semialdehyde <=> Succinate. Succinate semialdehyde + NADP+ + H2O <=> Succinate + NADPH + H+ (R00714, EC 1.2.1.16, 1.2.1.79). Catalysed by succinate-semialdehyde dehydrogenase / glutarate-semialdehyde dehydrogenase: TIB1ST10_00390.
- L-Glutamate <=> L-Glutamine. 2 L-Glutamate + NADP+ <=> L-Glutamine + 2-Oxoglutarate + NADPH + H+ (R00114, EC 1.4.1.13). Catalysed by glutamate synthase (NADPH) large chain: TIB1ST10_05820; glutamate synthase (NADPH) small chain: TIB1ST10_05825.
- L-Glutamate <=> 2-Oxoglutarate. L-Glutamate + NAD+ + H2O <=> 2-Oxoglutarate + Ammonia + NADH + H+ (R00243, EC 1.4.1.2). Catalysed by glutamate dehydrogenase: TIB1ST10_06835.
- 2-Oxoglutarate <=> Succinyl-CoA. 2-Oxoglutarate + CoA + NAD+ <=> Succinyl-CoA + CO2 + NADH + H+ (R08549, EC 1.2.1.105). Catalysed by dihydrolipoyl dehydrogenase: TIB1ST10_06295; multifunctional 2-oxoglutarate metabolism enzyme: kgd (TIB1ST10_06460).
- L-Glutamate <=> L-Glutamyl-tRNA(Glu). tRNA(Glu) + L-Glutamate + ATP <=> L-Glutamyl-tRNA(Glu) + Diphosphate + AMP (R05578, EC 6.1.1.17). Catalysed by glutamyl-tRNA synthetase: TIB1ST10_07120, gltX (TIB1ST10_09555).
- L-Glutamyl-tRNA(Glu) <=> (S)-4-Amino-5-oxopentanoate. L-Glutamyl-tRNA(Glu) + NADPH + H+ <=> (S)-4-Amino-5-oxopentanoate + tRNA(Glu) + NADP+ (R04109, EC 1.2.1.70). Catalysed by glutamyl-tRNA reductase: TIB1ST10_01585.
- (S)-4-Amino-5-oxopentanoate <=> 5-Aminolevulinate. 5-Aminolevulinate <=> (S)-4-Amino-5-oxopentanoate (R02272, EC 5.4.3.8). Catalysed by glutamate-1-semialdehyde 2,1-aminomutase: TIB1ST10_01555.
- 5-Aminolevulinate <=> Porphobilinogen. 2 5-Aminolevulinate <=> Porphobilinogen + 2 H2O (R00036, EC 4.2.1.24). Catalysed by porphobilinogen synthase: TIB1ST10_01560.
- Porphobilinogen <=> Hydroxymethylbilane. 4 Porphobilinogen + H2O <=> Hydroxymethylbilane + 4 Ammonia (R00084, EC 2.5.1.61). Catalysed by hydroxymethylbilane synthase: TIB1ST10_01570.
- Hydroxymethylbilane <=> Uroporphyrinogen III. Hydroxymethylbilane <=> Uroporphyrinogen III + H2O (R03165, EC 4.2.1.75). Catalysed by uroporphyrinogen-III synthase: TIB1ST10_01565; uroporphyrinogen III methyltransferase / synthase: TIB1ST10_01655.
- Uroporphyrinogen III <=> Precorrin 2. 2 S-Adenosyl-L-methionine + Uroporphyrinogen III <=> 2 S-Adenosyl-L-homocysteine + Precorrin 2 (R03194, EC 2.1.1.107). Catalysed by uroporphyrin-III C-methyltransferase: TIB1ST10_02235; uroporphyrinogen III methyltransferase / synthase: TIB1ST10_01655.
- 3-Phospho-D-glycerate <=> 3-Phosphonooxypyruvate. 3-Phospho-D-glycerate + NAD+ <=> 3-Phosphonooxypyruvate + NADH + H+ (R01513, EC 1.1.1.95). Catalysed by D-3-phosphoglycerate dehydrogenase / 2-oxoglutarate reductase: TIB1ST10_06520.
- D-Fructose 6-phosphate <=> D-Fructose 1,6-bisphosphate. Diphosphate + D-Fructose 6-phosphate <=> Orthophosphate + D-Fructose 1,6-bisphosphate (R00764, EC 2.7.1.90). Catalysed by diphosphate-dependent phosphofructokinase: TIB1ST10_05595; ATP-dependent phosphofructokinase / diphosphate-dependent phosphofructokinase: TIB1ST10_00465.
- D-Ribose 5-phosphate <=> 5-Phospho-alpha-D-ribose 1-diphosphate. ATP + D-Ribose 5-phosphate <=> AMP + 5-Phospho-alpha-D-ribose 1-diphosphate (R01049, EC 2.7.6.1). Catalysed by ribose-phosphate pyrophosphokinase: TIB1ST10_02735.
- L-Serine <=> O-Acetyl-L-serine. L-Serine + Acetyl-CoA <=> O-Acetyl-L-serine + CoA (R00586, EC 2.3.1.30). Catalysed by serine O-acetyltransferase: TIB1ST10_09070.
- L-Serine <=> 5,10-Methylenetetrahydromethanopterin. L-Serine + 5,6,7,8-Tetrahydromethanopterin <=> 5,10-Methylenetetrahydromethanopterin + Glycine + H2O (R09099, EC 2.1.2.1). Catalysed by glycine hydroxymethyltransferase: TIB1ST10_01890.
- 2-Phospho-D-glycerate <=> 3-Phospho-D-glycerate (R01518, EC 5.4.2.11). Catalysed by 2,3-bisphosphoglycerate-dependent phosphoglycerate mutase: TIB1ST10_01865, TIB1ST10_04180.
- alpha-D-Glucose 6-phosphate <=> beta-D-Fructose 6-phosphate (R02740, EC 5.3.1.9). Catalysed by glucose-6-phosphate isomerase: pgi.
- Maleylpyruvate <=> 3-Fumarylpyruvate (R03868, EC 5.2.1.4). Catalysed by maleylpyruvate isomerase: TIB1ST10_04165.
- D-Gluconic acid <=> 6-Phospho-D-gluconate. ATP + D-Gluconic acid <=> ADP + 6-Phospho-D-gluconate (R01737, EC 2.7.1.12). Catalysed by gluconokinase: TIB1ST10_03825.
- L-Aspartate 4-semialdehyde <=> (2S,4S)-4-Hydroxy-2,3,4,5-tetrahydrodipicolinate. L-Aspartate 4-semialdehyde + Pyruvate <=> (2S,4S)-4-Hydroxy-2,3,4,5-tetrahydrodipicolinate + H2O (R10147, EC 4.3.3.7). Catalysed by 4-hydroxy-tetrahydrodipicolinate synthase: TIB1ST10_03315, TIB1ST10_10175.
- Ammonia <=> L-Glutamine. ATP + L-Glutamate + Ammonia <=> ADP + Orthophosphate + L-Glutamine (R00253, EC 6.3.1.2). Catalysed by glutamine synthetase: TIB1ST10_03420, TIB1ST10_03455.
- Acrylic acid <=> Acrylamide. Acrylic acid + Ammonia <=> Acrylamide + H2O (R05551, EC 3.5.1.4). Catalysed by amidase: TIB1ST10_10440.
- Carbamoyl phosphate <=> Ammonia + CO2. ATP + Ammonia + HCO3- <=> ADP + Carbamoyl phosphate + H2O (R00150, EC 2.7.2.2). Catalysed by carbamate kinase: TIB1ST10_03020.
- D-Glucose 1-phosphate <=> UDP-glucose. UTP + D-Glucose 1-phosphate <=> Diphosphate + UDP-glucose (R00289, EC 2.7.7.9). Catalysed by UTP--glucose-1-phosphate uridylyltransferase: TIB1ST10_02510.
- UDP-glucose <=> UDP-glucuronate. UDP-glucose + H2O + 2 NAD+ <=> UDP-glucuronate + 2 NADH + 2 H+ (R00286, EC 1.1.1.22). Catalysed by UDPglucose 6-dehydrogenase: TIB1ST10_03060.
- O-Phospho-L-serine <=> L-Serine. O-Phospho-L-serine + H2O <=> L-Serine + Orthophosphate (R00582, EC 3.1.3.3). Catalysed by phosphoserine phosphatase: TIB1ST10_10425.
- Ethanol <=> Acetaldehyde. Ethanol + NADP+ <=> Acetaldehyde + NADPH + H+ (R00746, EC 1.1.1.2). Catalysed by alcohol dehydrogenase (NADP+): TIB1ST10_05500.
- Ethanol <=> Acetaldehyde. Ethanol + NAD+ <=> Acetaldehyde + NADH + H+ (R00754, EC 1.1.1.1). Catalysed by alcohol dehydrogenase, propanol-preferring: TIB1ST10_02780.
- D-Fructose 1-phosphate <=> Glycerone phosphate. D-Fructose 1-phosphate <=> Glycerone phosphate + D-Glyceraldehyde (R02568, EC 4.1.2.13). Catalysed by fructose-bisphosphate aldolase, class I: TIB1ST10_10295; fructose-bisphosphate aldolase, class II: TIB1ST10_10235.
- alpha-D-Glucose <=> beta-D-Glucose (R01602, EC 5.1.3.3). Catalysed by aldose 1-epimerase: TIB1ST10_05210.
- beta-D-Glucose <=> beta-D-Glucose 6-phosphate. ATP + beta-D-Glucose <=> ADP + beta-D-Glucose 6-phosphate (R01600, EC 2.7.1.2). Catalysed by glucokinase: TIB1ST10_03730, TIB1ST10_10505.
- beta-D-Glucose <=> beta-D-Glucose 6-phosphate. Polyphosphate + beta-D-Glucose <=> Polyphosphate + beta-D-Glucose 6-phosphate (R02187, EC 2.7.1.63). Catalysed by polyphosphate glucokinase: TIB1ST10_10790.
- alpha-D-Glucose <=> alpha-D-Glucose 6-phosphate. ATP + alpha-D-Glucose <=> ADP + alpha-D-Glucose 6-phosphate (R01786, EC 2.7.1.2). Catalysed by glucokinase: TIB1ST10_03730, TIB1ST10_10505.
- alpha-D-Glucose <=> alpha-D-Glucose 6-phosphate. Polyphosphate + alpha-D-Glucose <=> Polyphosphate + alpha-D-Glucose 6-phosphate (R02189, EC 2.7.1.63). Catalysed by polyphosphate glucokinase: TIB1ST10_10790.
- D-Glucose 1-phosphate <=> alpha-D-Glucose 6-phosphate (R00959, EC 5.4.2.2). Catalysed by phosphoglucomutase: TIB1ST10_05675.
- myo-Inositol <=> 2,4,6/3,5-Pentahydroxycyclohexanone. myo-Inositol + NAD+ <=> 2,4,6/3,5-Pentahydroxycyclohexanone + NADH + H+ (R01183, EC 1.1.1.18). Catalysed by myo-inositol 2-dehydrogenase / D-chiro-inositol 1-dehydrogenase: TIB1ST10_02405.
- 2,4,6/3,5-Pentahydroxycyclohexanone <=> 3D-3,5/4-Trihydroxycyclohexane-1,2-dione. 2,4,6/3,5-Pentahydroxycyclohexanone <=> 3D-3,5/4-Trihydroxycyclohexane-1,2-dione + H2O (R02782, EC 4.2.1.44). Catalysed by inosose dehydratase: TIB1ST10_02400.
- 3D-3,5/4-Trihydroxycyclohexane-1,2-dione <=> 5-Deoxy-D-glucuronate. 3D-3,5/4-Trihydroxycyclohexane-1,2-dione + H2O <=> 5-Deoxy-D-glucuronate (R08603, EC 3.7.1.22). Catalysed by 3D-(3,5/4)-trihydroxycyclohexane-1,2-dione acylhydrolase (decyclizing): TIB1ST10_02345.
- 5-Deoxy-D-glucuronate <=> 2-Deoxy-5-keto-D-gluconic acid (R08503, EC 5.3.1.30). Catalysed by 5-deoxy-glucuronate isomerase: TIB1ST10_02340.
- 2-Deoxy-5-keto-D-gluconic acid <=> 2-Deoxy-5-keto-D-gluconic acid 6-phosphate. 2-Deoxy-5-keto-D-gluconic acid + ATP <=> 2-Deoxy-5-keto-D-gluconic acid 6-phosphate + ADP (R05661, EC 2.7.1.92). Catalysed by 5-dehydro-2-deoxygluconokinase: TIB1ST10_02330.
- D-Glucuronate <=> D-Fructuronate (R01482, EC 5.3.1.12). Catalysed by glucuronate isomerase: TIB1ST10_11860.
- L-Homoserine <=> O-Phospho-L-homoserine. ATP + L-Homoserine <=> ADP + O-Phospho-L-homoserine (R01771, EC 2.7.1.39). Catalysed by homoserine kinase: TIB1ST10_06435.
- O-Phospho-L-homoserine <=> L-Threonine. O-Phospho-L-homoserine + H2O <=> L-Threonine + Orthophosphate (R01466, EC 4.2.3.1). Catalysed by threonine synthase: TIB1ST10_06440.
- L-Homoserine <=> L-Aspartate 4-semialdehyde. L-Homoserine + NAD+ <=> L-Aspartate 4-semialdehyde + NADH + H+ (R01773, EC 1.1.1.3). Catalysed by homoserine dehydrogenase: TIB1ST10_06445.
- L-Homoserine <=> L-Aspartate 4-semialdehyde. L-Homoserine + NADP+ <=> L-Aspartate 4-semialdehyde + NADPH + H+ (R01775, EC 1.1.1.3). Catalysed by homoserine dehydrogenase: TIB1ST10_06445.
- (S)-Lactate <=> Pyruvate. (S)-Lactate + NAD+ <=> Pyruvate + NADH + H+ (R00703, EC 1.1.1.27). Catalysed by L-lactate dehydrogenase: TIB1ST10_00065, TIB1ST10_04585, TIB1ST10_09945.
- D-Mannonate <=> D-Fructuronate. D-Mannonate + NAD+ <=> D-Fructuronate + NADH + H+ (R02454, EC 1.1.1.57). Catalysed by fructuronate reductase: TIB1ST10_11855.
- N-Succinyl-LL-2,6-diaminoheptanedioate <=> LL-2,6-Diaminoheptanedioate. N-Succinyl-LL-2,6-diaminoheptanedioate + H2O <=> Succinate + LL-2,6-Diaminoheptanedioate (R02734, EC 3.5.1.18). Catalysed by succinyl-diaminopimelate desuccinylase: TIB1ST10_03285.
- LL-2,6-Diaminoheptanedioate <=> meso-2,6-Diaminoheptanedioate (R02735, EC 5.1.1.7). Catalysed by diaminopimelate epimerase: dapF (TIB1ST10_05235).
- meso-2,6-Diaminoheptanedioate <=> L-Lysine. meso-2,6-Diaminoheptanedioate <=> L-Lysine + CO2 (R00451, EC 4.1.1.20). Catalysed by diaminopimelate decarboxylase: TIB1ST10_06450.
- L-Fucose <=> L-Fuculose (R03163, EC 5.3.1.25, 5.3.1.3). Catalysed by L-fucose/D-arabinose isomerase: TIB1ST10_03155.
- D-Fructose <=> D-Fructose 1-phosphate. Protein N(pi)-phospho-L-histidine + D-Fructose <=> Protein histidine + D-Fructose 1-phosphate (R03232, EC 2.7.1.202). Catalysed by fructose PTS system EIIA component: TIB1ST10_11380; fructose PTS system EIIBC or EIIC component: TIB1ST10_00720.
- D-Allose 6-phosphate <=> D-Allulose 6-phosphate (R09030, EC 5.3.1.6). Catalysed by ribose 5-phosphate isomerase B: TIB1ST10_08345, TIB1ST10_11835.
- O-Phospho-L-serine <=> 3-Phosphonooxypyruvate. O-Phospho-L-serine + 2-Oxoglutarate <=> 3-Phosphonooxypyruvate + L-Glutamate (R04173, EC 2.6.1.52). Catalysed by phosphoserine aminotransferase: TIB1ST10_02475.
- 2,3,4,5-Tetrahydrodipicolinate <=> (2S,4S)-4-Hydroxy-2,3,4,5-tetrahydrodipicolinate. 2,3,4,5-Tetrahydrodipicolinate + NAD+ + H2O <=> (2S,4S)-4-Hydroxy-2,3,4,5-tetrahydrodipicolinate + NADH + H+ (R04198, EC 1.17.1.8). Catalysed by 4-hydroxy-tetrahydrodipicolinate reductase: TIB1ST10_07570.
- 2,3,4,5-Tetrahydrodipicolinate <=> (2S,4S)-4-Hydroxy-2,3,4,5-tetrahydrodipicolinate. 2,3,4,5-Tetrahydrodipicolinate + NADP+ + H2O <=> (2S,4S)-4-Hydroxy-2,3,4,5-tetrahydrodipicolinate + NADPH + H+ (R04199, EC 1.17.1.8). Catalysed by 4-hydroxy-tetrahydrodipicolinate reductase: TIB1ST10_07570.
- 2,3,4,5-Tetrahydrodipicolinate <=> N-Succinyl-2-L-amino-6-oxoheptanedioate. Succinyl-CoA + 2,3,4,5-Tetrahydrodipicolinate + H2O <=> CoA + N-Succinyl-2-L-amino-6-oxoheptanedioate (R04365, EC 2.3.1.117). Catalysed by 2,3,4,5-tetrahydropyridine-2,6-dicarboxylate N-succinyltransferase: TIB1ST10_03260.
- trans-3-Chloro-2-propene-1-ol <=> trans-3-Chloroallyl aldehyde. trans-3-Chloro-2-propene-1-ol + NAD+ <=> trans-3-Chloroallyl aldehyde + NADH + H+ (R05233, EC 1.1.1.1). Catalysed by alcohol dehydrogenase, propanol-preferring: TIB1ST10_02780.
- cis-3-Chloro-2-propene-1-ol <=> cis-3-Chloroallyl aldehyde. cis-3-Chloro-2-propene-1-ol + NAD+ <=> cis-3-Chloroallyl aldehyde + NADH + H+ (R05234, EC 1.1.1.1). Catalysed by alcohol dehydrogenase, propanol-preferring: TIB1ST10_02780.
- Phenylpropanoate <=> cis-3-(Carboxy-ethyl)-3,5-cyclo-hexadiene-1,2-diol. Phenylpropanoate + Oxygen + NADH + H+ <=> cis-3-(Carboxy-ethyl)-3,5-cyclo-hexadiene-1,2-diol + NAD+ (R06782, EC 1.14.12.19). Catalysed by 3-phenylpropionate/trans-cinnamate dioxygenase ferredoxin component: TIB1ST10_07950.
- D-Mannonate <=> 2-Dehydro-3-deoxy-D-gluconate. D-Mannonate <=> 2-Dehydro-3-deoxy-D-gluconate + H2O (R05606, EC 4.2.1.8). Catalysed by mannonate dehydratase: TIB1ST10_11850.
- 1-Hydroxymethylnaphthalene <=> 1-Naphthaldehyde. 1-Hydroxymethylnaphthalene + NAD+ <=> 1-Naphthaldehyde + NADH + H+ (R06917, EC 1.1.1.1). Catalysed by alcohol dehydrogenase, propanol-preferring: TIB1ST10_02780.
- (2-Naphthyl)methanol <=> 2-Naphthaldehyde. (2-Naphthyl)methanol + NAD+ <=> 2-Naphthaldehyde + NADH + H+ (R06927, EC 1.1.1.1). Catalysed by alcohol dehydrogenase, propanol-preferring: TIB1ST10_02780.
- 2-Phenylacetamide <=> Phenylacetic acid. 2-Phenylacetamide + H2O <=> Phenylacetic acid + Ammonia (R02540, EC 3.5.1.4). Catalysed by amidase: TIB1ST10_10440.
- Benzamide <=> Benzoate. Benzamide + H2O <=> Benzoate + Ammonia (R05590, EC 3.5.1.4). Catalysed by amidase: TIB1ST10_10440.
- 1D-chiro-Inositol <=> 1-Keto-D-chiro-inositol. 1D-chiro-Inositol + NAD+ <=> 1-Keto-D-chiro-inositol + NADH + H+ (R09951, EC 1.1.1.369). Catalysed by myo-inositol 2-dehydrogenase / D-chiro-inositol 1-dehydrogenase: TIB1ST10_02405.

## Modules complete in this genome
- Pentose phosphate pathway (Pentose phosphate cycle) (M00004)
- Pentose phosphate pathway, oxidative phase, glucose-6P => ribulose-5P (M00006)
- Pentose phosphate pathway, non-oxidative phase, fructose-6P => ribose-5P (M00007)

## Related pathways
- Glycolysis / Gluconeogenesis; Citrate cycle (TCA cycle); Pentose phosphate pathway; Fructose and mannose metabolism; Ascorbate and aldarate metabolism; Purine metabolism; Glycine, serine and threonine metabolism; Lysine biosynthesis; Lysine degradation; Tyrosine metabolism; Phenylalanine metabolism; Inositol phosphate metabolism; Pyruvate metabolism; Glyoxylate and dicarboxylate metabolism; Styrene degradation; Methane metabolism; Vitamin B6 metabolism; Nicotinate and nicotinamide metabolism; Nitrogen metabolism; Sulfur metabolism
